One subsystem of SRR9220031.asm1 (Gibbons-Lab/2021_microbiome_course_data), a genome-scale metabolic model of an organism or community that the file does not name: 13 reactions and 9 genes.
The model file names no subsystems; reactions are grouped by the subsystem or pathway that their identifiers have in BiGG, VMH, KEGG or MetaCyc, so a group may be only a fragment of its pathway.

reaction | equation | compartment | EC | gene rule | PMID
N-acetylglucosamine kinase | N-Acetyl-D-glucosamine + ATP → N-Acetyl-D-glucosamine 6-phosphate + ADP + H+ | cytosol | 2.7.1.59 | - | -
D-alanine-D-alanine dipeptidase | D-Alanyl-D-alanine + H2O → 2 D-Alanine | cytosol | 3.4.13.22 | k141_74_83 | -
L-alanyl-gamma-L-glutamate peptidase | L-alanine-L-glutamate + H2O → L-Alanine + L-Glutamate | cytosol | 3.4.13.18 | - | -
Murein D,D-endopeptidase (murein3px4p) (periplasm) | H2O + Two disacharide linked murein units, tripeptide crosslinked tetrapeptide (A2pm->D-ala) (middle of chain) → Two linked disacharide tetrapeptide and tripeptide murein units (uncrosslinked, middle of chain) | periplasm | - | - | -
Murein lytic transglycosylase (murein4p3p) (periplasm) | Two linked disacharide tetrapeptide and tripeptide murein units (uncrosslinked, middle of chain) → N-Acetyl-D-glucosamine(anhydrous)N-Acetylmuramyl-tripeptide + N-Acetyl-D-glucosamine(anhydrous)N-Acetylmuramyl-tetrapeptide | periplasm | - | - | -
N-Acetyl-D-glucosamine(anhydrous)N-Acetylmuramyl-tripeptide amidase (periplasm) | N-Acetyl-D-glucosamine(anhydrous)N-Acetylmuramyl-tripeptide + H2O → L-alanine-D-glutamate-meso-2,6-diaminoheptanedioate + N-Acetyl-D-glucosamine(anhydrous)N-Acetylmuramic acid | periplasm | - | - | -
Tripeptide (LalaDgluMdap) transport via ABC system (periplasm) | L-alanine-D-glutamate-meso-2,6-diaminoheptanedioate [periplasm] + ATP [cytosol] + H2O [cytosol] → L-alanine-D-glutamate-meso-2,6-diaminoheptanedioate [cytosol] + ADP [cytosol] + H+ [cytosol] + Phosphate [cytosol] | several | - | k141_81_38 or (k141_19_23 and k141_81_38 and k141_82_10) or (k141_19_25 and k141_81_38 and k141_87_19) or (k141_19_23 and k141_81_38 and k141_82_10 and k141_82_11) or (k141_19_23 and k141_81_38 and k141_82_10 and k141_87_19) or (k141_19_23 and k141_82_10 and k141_82_7 and k141_87_19) | -
UDP-N-acetylmuramate:L-alanyl-gamma-D-glutamyl-meso-diaminopimelate ligase | L-alanine-D-glutamate-meso-2,6-diaminoheptanedioate + ATP + UDP-N-acetylmuramate → ADP + H+ + Phosphate + UDP-N-acetylmuramoyl-L-alanyl-D-gamma-glutamyl-meso-2,6-diaminopimelate | cytosol | - | k141_41_17 | -
N-Acetyl-D-glucosamine(anhydrous)N-Acetylmuramyl-tetrapeptide amidase (periplasm) | N-Acetyl-D-glucosamine(anhydrous)N-Acetylmuramyl-tetrapeptide + H2O → L-alanine-D-glutamate-meso-2,6-diaminoheptanedioate-D-alanine + N-Acetyl-D-glucosamine(anhydrous)N-Acetylmuramic acid | periplasm | - | - | -
Tetrapeptide (LalaDgluMdapDala) transport via ABC system (periplasm) | L-alanine-D-glutamate-meso-2,6-diaminoheptanedioate-D-alanine [periplasm] + ATP [cytosol] + H2O [cytosol] → L-alanine-D-glutamate-meso-2,6-diaminoheptanedioate-D-alanine [cytosol] + ADP [cytosol] + H+ [cytosol] + Phosphate [cytosol] | several | - | k141_81_38 or (k141_19_23 and k141_81_38 and k141_82_10) or (k141_19_25 and k141_81_38 and k141_82_11) or (k141_19_23 and k141_81_38 and k141_82_10 and k141_82_11) or (k141_19_23 and k141_82_10 and k141_82_11 and k141_82_7) | -
UDP-N-acetylmuramate:L-alanyl-gamma-D-glutamyl-meso-diaminopimelate-D-alanine ligase | L-alanine-D-glutamate-meso-2,6-diaminoheptanedioate-D-alanine + ATP + UDP-N-acetylmuramate → ADP + H+ + Phosphate + UDP-N-acetylmuramoyl-L-alanyl-D-gamma-glutamyl-meso-2,6-diaminopimelate-D-alanine | cytosol | - | k141_41_17 | -
UDP-N-acetylmuramoyl-L-alanyl-D-gamma-glutamyl-meso-2,6-diaminopimelate-D-alanine L,D-carboxypeptidase | H2O + UDP-N-acetylmuramoyl-L-alanyl-D-gamma-glutamyl-meso-2,6-diaminopimelate-D-alanine → D-Alanine + UDP-N-acetylmuramoyl-L-alanyl-D-gamma-glutamyl-meso-2,6-diaminopimelate | cytosol | - | - | -
Murein L,D-endopeptidase (murein5px3p) (periplasm) | H2O + Two disacharide linked murein units, pentapeptide corsslinked tripeptide (A2pm->A2pm) (middle of chain) → Two linked disacharide pentapeptide and tripeptide murein units (uncrosslinked, middle of chain) | periplasm | - | - | -

Subsystem: Murein Recycling